One subsystem of EMBL GEMs Paenibacillus antibioticophila GD11, a genome-scale metabolic model of Paenibacillus antibioticophila GD11: 109 reactions and 17 genes.
The model file names no subsystems; reactions are grouped by the subsystem or pathway that their identifiers have in BiGG, VMH, KEGG or MetaCyc, so a group may be only a fragment of its pathway.

- 2-Acyl-sn-glycero-3-phosphoethanolamine (n-C14:1) + ATP + Tetradecenoate (n-C14:1) => AMP + Phosphatidylethanolamine (ditetradec-7-enoyl, n-C14:1) + Diphosphate in the cytosol. 2-acyl-glycerophospho-ethanolamine acyltransferase (n-C14:1), encoded by WP_044480320.1.
- Dodecanoyl-ACP (n-C12:0ACP) + H+ + Phosphate => Acyl carrier protein + Dodecanoly-phosphate (n-C12:0) in the cytosol. Acyl-(acyl carrier protein):phosphate acyltransferase (C12:0), encoded by WP_044478307.1.
- Dodecanoly-phosphate (n-C12:0) + Glycerol 3-phosphate => 1-dodecanoyl-sn-glycerol 3-phosphate + H+ + Phosphate in the cytosol. Acyl-phosphate:glycerol-3-phosphate acyltransferase (C12:0), encoded by WP_044479037.1.
- 1-dodecanoyl-sn-glycerol 3-phosphate + Dodecanoyl-ACP (n-C12:0ACP) => Acyl carrier protein + 1,2-didodecanoyl-sn-glycerol 3-phosphate in the cytosol. 1-tetradecanoyl-sn-glycerol 3-phosphate O-acyltransferase (n-C12:0) (EC 2.3.1.51), encoded by WP_044479379.1.
- CTP + H+ + 1,2-didodecanoyl-sn-glycerol 3-phosphate => CDP-1,2-didodecanoylglycerol + Diphosphate in the cytosol. CDP-diacylglycerol synthetase (n-C12:0) (EC 2.7.7.41), encoded by WP_044477973.1 or WP_044478400.1.
- CDP-1,2-didodecanoylglycerol + Glycerol 3-phosphate => CMP + H+ + Phosphatidylglycerophosphate (didodecanoyl, n-C12:0) in the cytosol. Phosphatidylglycerol synthase (n-C12:0) (EC 2.7.8.5), encoded by WP_049894909.1.
- CDP-1,2-didodecanoylglycerol + L-Serine => CMP + H+ + Phosphatidylserine (didodecanoyl, n-C12:0) in the cytosol. Phosphatidylserine syntase (n-C12:0) (EC 2.7.8.8), encoded by WP_044482551.1.
- H+ + Phosphatidylserine (didodecanoyl, n-C12:0) => CO2 + Phosphatidylethanolamine (didodecanoyl, n-C12:0) in the cytosol. Phosphatidylserine decarboxylase (n-C12:0) (EC 4.1.1.65), no gene assigned.
- H+ + Myristoyl-ACP (n-C14:0ACP) + Phosphate => Acyl carrier protein + Tetradecanoyl-phosphate (n-C14:0) in the cytosol. Acyl-(acyl carrier protein):phosphate acyltransferase (C14:0), encoded by WP_044478307.1.
- Glycerol 3-phosphate + Tetradecanoyl-phosphate (n-C14:0) => 1-tetradecanoyl-sn-glycerol 3-phosphate + H+ + Phosphate in the cytosol. Acyl-phosphate:glycerol-3-phosphate acyltransferase (C14:0), encoded by WP_044479037.1.
- 1-tetradecanoyl-sn-glycerol 3-phosphate + Myristoyl-ACP (n-C14:0ACP) => Acyl carrier protein + 1,2-ditetradecanoyl-sn-glycerol 3-phosphate in the cytosol. 1-tetradecanoyl-sn-glycerol 3-phosphate O-acyltransferase (n-C14:0) (EC 2.3.1.51), encoded by WP_044479379.1.
- CTP + H+ + 1,2-ditetradecanoyl-sn-glycerol 3-phosphate => CDP-1,2-ditetradecanoylglycerol + Diphosphate in the cytosol. CDP-diacylglycerol synthetase (n-C14:0) (EC 2.7.7.41), encoded by WP_044477973.1 or WP_044478400.1.
- CDP-1,2-ditetradecanoylglycerol + Glycerol 3-phosphate => CMP + H+ + Phosphatidylglycerophosphate (ditetradecanoyl, n-C14:0) in the cytosol. Phosphatidylglycerol synthase (n-C14:0), encoded by WP_049894909.1.
- CDP-1,2-ditetradecanoylglycerol + L-Serine => CMP + H+ + Phosphatidylserine (ditetradecanoyl, n-C14:0) in the cytosol. Phosphatidylserine syntase (n-C14:0), encoded by WP_044482551.1.
- H+ + Phosphatidylserine (ditetradecanoyl, n-C14:0) => CO2 + Phosphatidylethanolamine (ditetradecanoyl, n-C14:0) in the cytosol. Phosphatidylserine decarboxylase (n-C14:0), no gene assigned.
- H+ + Phosphate + Cis-tetradec-7-enoyl-[acyl-carrier protein] (n-C14:1) => Acyl carrier protein + Tetradecanoyl-phosphate (n-C14:1) in the cytosol. Acyl-(acyl carrier protein):phosphate acyltransferase (C14:1), encoded by WP_044478307.1.
- Glycerol 3-phosphate + Tetradecanoyl-phosphate (n-C14:1) => 1-tetradec-7-enoyl-sn-glycerol 3-phosphate + H+ + Phosphate in the cytosol. Acyl-phosphate:glycerol-3-phosphate acyltransferase (C14:1), encoded by WP_044479037.1.
- 1-tetradec-7-enoyl-sn-glycerol 3-phosphate + Cis-tetradec-7-enoyl-[acyl-carrier protein] (n-C14:1) => Acyl carrier protein + 1,2-ditetradec-7-enoyl-sn-glycerol 3-phosphate in the cytosol. 1-tetradec-7-enoyl-sn-glycerol 3-phosphate O-acyltransferase (n-C14:1) (EC 2.3.1.51), no gene assigned.
- CTP + H+ + 1,2-ditetradec-7-enoyl-sn-glycerol 3-phosphate => CDP-1,2-ditetradec-7-enoylglycerol + Diphosphate in the cytosol. CDP-diacylglycerol synthetase (n-C14:1) (EC 2.7.7.41), encoded by WP_044477973.1.
- CDP-1,2-ditetradec-7-enoylglycerol + Glycerol 3-phosphate => CMP + H+ + Phosphatidylglycerophosphate (ditetradec-7-enoyl, n-C14:1) in the cytosol. Phosphatidylglycerol synthase (n-C14:1), encoded by WP_049894909.1.
- H2O + Phosphatidylglycerophosphate (ditetradec-7-enoyl, n-C14:1) => Phosphatidylglycerol (ditetradec-7-enoyl, n-C14:1) + Phosphate in the cytosol. Phosphatidylglycerol phosphate phosphatase (n-C14:1), no gene assigned.
- H+ + Palmitoyl-ACP (n-C16:0ACP) + Phosphate => Acyl carrier protein + Hexadecanoyl-phosphate (n-C16:0) in the cytosol. Acyl-(acyl carrier protein):phosphate acyltransferase (C16:0), encoded by WP_044478307.1.
- Glycerol 3-phosphate + Hexadecanoyl-phosphate (n-C16:0) => 1-hexadecanoyl-sn-glycerol 3-phosphate + H+ + Phosphate in the cytosol. Acyl-phosphate:glycerol-3-phosphate acyltransferase (C16:0), encoded by WP_044479037.1.
- 1-hexadecanoyl-sn-glycerol 3-phosphate + Palmitoyl-ACP (n-C16:0ACP) => Acyl carrier protein + 1,2-dihexadecanoyl-sn-glycerol 3-phosphate in the cytosol. 1-hexadecanoyl-sn-glycerol 3-phosphate O-acyltransferase (n-C16:0) (EC 2.3.1.51), encoded by WP_044479040.1 or WP_044479379.1.
- CTP + H+ + 1,2-dihexadecanoyl-sn-glycerol 3-phosphate => CDP-1,2-dihexadecanoylglycerol + Diphosphate in the cytosol. CDP-diacylglycerol synthetase (n-C16:0) (EC 2.7.7.41), encoded by WP_044477973.1 or WP_044478400.1.
- CDP-1,2-dihexadecanoylglycerol + Glycerol 3-phosphate => CMP + H+ + Phosphatidylglycerophosphate (dihexadecanoyl, n-C16:0) in the cytosol. Phosphatidylglycerol synthase (n-C16:0) (EC 2.7.8.5), encoded by WP_049894909.1.
- CDP-1,2-dihexadecanoylglycerol + L-Serine => CMP + H+ + Phosphatidylserine (dihexadecanoyl, n-C16:0) in the cytosol. Phosphatidylserine syntase (n-C16:0) (EC 2.7.8.8), encoded by WP_044482551.1.
- H+ + Phosphatidylserine (dihexadecanoyl, n-C16:0) => CO2 + Phosphatidylethanolamine (dihexadecanoyl, n-C16:0) in the cytosol. Phosphatidylserine decarboxylase (n-C16:0) (EC 4.1.1.65), no gene assigned.
- H+ + Cis-hexadec-9-enoyl-[acyl-carrier protein] (n-C16:1) + Phosphate => Acyl carrier protein + Hexadecanoyl-phosphate (n-C16:1) in the cytosol. Acyl-(acyl carrier protein):phosphate acyltransferase (C16:1), encoded by WP_044478307.1.
- Glycerol 3-phosphate + Hexadecanoyl-phosphate (n-C16:1) => 1-hexadec-9-enoyl-sn-glycerol 3-phosphate + H+ + Phosphate in the cytosol. Acyl-phosphate:glycerol-3-phosphate acyltransferase (C16:1), encoded by WP_044479037.1.
- 1-hexadec-9-enoyl-sn-glycerol 3-phosphate + Cis-hexadec-9-enoyl-[acyl-carrier protein] (n-C16:1) => Acyl carrier protein + 1,2-dihexadec-9-enoyl-sn-glycerol 3-phosphate in the cytosol. 1-hexadec-7-enoyl-sn-glycerol 3-phosphate O-acyltransferase (n-C16:1) (EC 2.3.1.51), encoded by WP_044479040.1 or WP_044479379.1.
- CTP + H+ + 1,2-dihexadec-9-enoyl-sn-glycerol 3-phosphate => CDP-1,2-dihexadec-9-enoylglycerol + Diphosphate in the cytosol. CDP-diacylglycerol synthetase (n-C16:1) (EC 2.7.7.41), encoded by WP_044477973.1 or WP_044478400.1.
- CDP-1,2-dihexadec-9-enoylglycerol + Glycerol 3-phosphate => CMP + H+ + Phosphatidylglycerophosphate (dihexadec-9-enoyl, n-C16:1) in the cytosol. Phosphatidylglycerol synthase (n-C16:1) (EC 2.7.8.5), encoded by WP_049894909.1.
- CDP-1,2-dihexadec-9-enoylglycerol + L-Serine => CMP + H+ + Phosphatidylserine (dihexadec-9-enoyl, n-C16:1) in the cytosol. Phosphatidylserine syntase (n-C16:1) (EC 2.7.8.8), encoded by WP_044482551.1.
- H+ + Phosphatidylserine (dihexadec-9-enoyl, n-C16:1) => CO2 + Phosphatidylethanolamine (dihexadec-9enoyl, n-C16:1) in the cytosol. Phosphatidylserine decarboxylase (n-C16:1) (EC 4.1.1.65), no gene assigned.
- H+ + Octadecanoyl-ACP (n-C18:0ACP) + Phosphate => Acyl carrier protein + Octadecanoyl-phosphate (n-C18:0) in the cytosol. Acyl-(acyl carrier protein):phosphate acyltransferase (C18:0), encoded by WP_044478307.1.
- Glycerol 3-phosphate + Octadecanoyl-phosphate (n-C18:0) => 1-octadecanoyl-sn-glycerol 3-phosphate + H+ + Phosphate in the cytosol. Acyl-phosphate:glycerol-3-phosphate acyltransferase (C18:0), encoded by WP_044479037.1.
- 1-octadecanoyl-sn-glycerol 3-phosphate + Octadecanoyl-ACP (n-C18:0ACP) => Acyl carrier protein + 1,2-dioctadecanoyl-sn-glycerol 3-phosphate in the cytosol. 1-octadecanoyl-sn-glycerol 3-phosphate O-acyltransferase (n-C18:0) (EC 2.3.1.51), encoded by WP_044479040.1 or WP_044479379.1.
- CTP + H+ + 1,2-dioctadecanoyl-sn-glycerol 3-phosphate => CDP-1,2-dioctadecanoylglycerol + Diphosphate in the cytosol. CDP-diacylglycerol synthetase (n-C18:0) (EC 2.7.7.41), encoded by WP_044477973.1 or WP_044478400.1.
- CDP-1,2-dioctadecanoylglycerol + L-Serine => CMP + H+ + Phosphatidylserine (dioctadecanoyl, n-C18:0) in the cytosol. Phosphatidylserine syntase (n-C18:0) (EC 2.7.8.8), encoded by WP_044482551.1.
- H+ + Phosphatidylserine (dioctadecanoyl, n-C18:0) => CO2 + Phosphatidylethanolamine (dioctadecanoyl, n-C18:0) in the cytosol. Phosphatidylserine decarboxylase (n-C18:0) (EC 4.1.1.65), no gene assigned.
- H+ + Cis-octadec-11-enoyl-[acyl-carrier protein] (n-C18:1) + Phosphate => Acyl carrier protein + Octadecanoyl-phosphate (n-C18:1) in the cytosol. Acyl-(acyl carrier protein):phosphate acyltransferase (C18:1), encoded by WP_044478307.1.
- Glycerol 3-phosphate + Octadecanoyl-phosphate (n-C18:1) => 1-octadec-11-enoyl-sn-glycerol 3-phosphate + H+ + Phosphate in the cytosol. Acyl-phosphate:glycerol-3-phosphate acyltransferase (C18:1), encoded by WP_044479037.1.
- 1-octadec-11-enoyl-sn-glycerol 3-phosphate + Cis-octadec-11-enoyl-[acyl-carrier protein] (n-C18:1) => Acyl carrier protein + 1,2-dioctadec-11-enoyl-sn-glycerol 3-phosphate in the cytosol. 1-octadec-7-enoyl-sn-glycerol 3-phosphate O-acyltransferase (n-C18:1) (EC 2.3.1.51), encoded by WP_044479040.1 or WP_044479379.1.
- CTP + H+ + 1,2-dioctadec-11-enoyl-sn-glycerol 3-phosphate => CDP-1,2-dioctadec-11-enoylglycerol + Diphosphate in the cytosol. CDP-diacylglycerol synthetase (n-C18:1) (EC 2.7.7.41), encoded by WP_044477973.1 or WP_044478400.1.
- CDP-1,2-dioctadec-11-enoylglycerol + Glycerol 3-phosphate => CMP + H+ + Phosphatidylglycerophosphate (dioctadec-11-enoyl, n-C18:1) in the cytosol. Phosphatidylglycerol synthase (n-C18:1) (EC 2.7.8.5), encoded by WP_049894909.1.
- CDP-1,2-dioctadec-11-enoylglycerol + L-Serine => CMP + H+ + Phosphatidylserine (dioctadec-11-enoyl, n-C18:1) in the cytosol. Phosphatidylserine syntase (n-C18:1) (EC 2.7.8.8), encoded by WP_044482551.1.
- H+ + Phosphatidylserine (dioctadec-11-enoyl, n-C18:1) => CO2 + Phosphatidylethanolamine (dioctadec-11-enoyl, n-C18:1) in the cytosol. Phosphatidylserine decarboxylase (n-C18:1) (EC 4.1.1.65), no gene assigned.
- Acetol + H+ + NADH => (R)-Propane-1,2-diol + NAD+ in the cytosol. Aldose reductase (acetol), no gene assigned.
- 1,2-Diacyl-sn-glycerol (didodecanoyl, n-C12:0) + ATP => ADP + H+ + 1,2-didodecanoyl-sn-glycerol 3-phosphate in the cytosol. Diacylglycerol kinase (n-C12:0), encoded by WP_044477207.1 or WP_044479326.1.
- 1,2-Diacyl-sn-glycerol (ditetradecanoyl, n-C14:0) + ATP => ADP + H+ + 1,2-ditetradecanoyl-sn-glycerol 3-phosphate in the cytosol. Diacylglycerol kinase (n-C14:0), encoded by WP_044477207.1 or WP_044479326.1.
- 1,2-Diacyl-sn-glycerol (ditetradec-7-enoyl, n-C14:1) + ATP => ADP + H+ + 1,2-ditetradec-7-enoyl-sn-glycerol 3-phosphate in the cytosol. Diacylglycerol kinase (n-C14:1), encoded by WP_044477207.1.
- 1,2-Diacyl-sn-glycerol (dihexadecanoyl, n-C16:0) + ATP => ADP + H+ + 1,2-dihexadecanoyl-sn-glycerol 3-phosphate in the cytosol. Diacylglycerol kinase (n-C16:0) (EC 2.7.1.107), encoded by WP_044477207.1 or WP_044479326.1.
- 1,2-Diacyl-sn-glycerol (dioctadecanoyl, n-C18:0) + ATP => ADP + H+ + 1,2-dioctadecanoyl-sn-glycerol 3-phosphate in the cytosol. Diacylglycerol kinase (n-C18:0), encoded by WP_044477207.1 or WP_044479326.1.
- Glycerophosphoserine + H2O => Glycerol 3-phosphate + H+ + L-Serine in the cytosol. Glycerophosphodiester phosphodiesterase (Glycerophosphoserine) (EC 3.1.4.46), encoded by WP_044477799.1.
- Dodecanoyl-ACP (n-C12:0ACP) + Glycerol 3-phosphate => 1-dodecanoyl-sn-glycerol 3-phosphate + Acyl carrier protein in the cytosol. Glycerol-3-phosphate acyltransferase (C12:0) (EC 2.3.1.15), encoded by WP_044478307.1.
- Glycerol 3-phosphate + Myristoyl-ACP (n-C14:0ACP) => 1-tetradecanoyl-sn-glycerol 3-phosphate + Acyl carrier protein in the cytosol. Glycerol-3-phosphate acyltransferase (C14:0) (EC 2.3.1.15), encoded by WP_044478307.1.
- Glycerol 3-phosphate + Palmitoyl-ACP (n-C16:0ACP) => 1-hexadecanoyl-sn-glycerol 3-phosphate + Acyl carrier protein in the cytosol. Glycerol-3-phosphate acyltransferase (C16:0) (EC 2.3.1.15), encoded by WP_044478307.1 or WP_044479037.1.
- Glycerol 3-phosphate + Cis-hexadec-9-enoyl-[acyl-carrier protein] (n-C16:1) => 1-hexadec-9-enoyl-sn-glycerol 3-phosphate + Acyl carrier protein in the cytosol. Glycerol-3-phosphate acyltransferase (C16:1) (EC 2.3.1.15), encoded by WP_044478307.1 or WP_044479037.1.
- Glycerol 3-phosphate + Octadecanoyl-ACP (n-C18:0ACP) => 1-octadecanoyl-sn-glycerol 3-phosphate + Acyl carrier protein in the cytosol. Glycerol-3-phosphate acyltransferase (C18:0) (EC 2.3.1.15), encoded by WP_044478307.1 or WP_044479037.1.
- Glycerol 3-phosphate + Cis-octadec-11-enoyl-[acyl-carrier protein] (n-C18:1) => 1-octadec-11-enoyl-sn-glycerol 3-phosphate + Acyl carrier protein in the cytosol. Glycerol-3-phosphate acyltransferase (C18:1) (EC 2.3.1.15), encoded by WP_044478307.1 or WP_044479037.1.
- Glycerol 3-phosphate + NAD+ <=> Dihydroxyacetone phosphate + H+ + NADH in the cytosol. Glycerol-3-phosphate dehydrogenase (NAD) (EC 1.1.1.94), encoded by WP_044479036.1.
- Glycerol 3-phosphate + Menaquinone 7 => Dihydroxyacetone phosphate + Menaquinol 7 in the cytosol. Glycerol 3 phosphate dehydrogenase  menaquinone 7, encoded by WP_044481535.1.
- Glycerophosphoserine + H2O => Glycerol 3-phosphate + H+ + L-Serine in the periplasm. Glycerophosphodiester phosphodiesterase (Glycerophosphoserine) (EC 3.1.4.46), no gene assigned.
- 2-Acyl-sn-glycero-3-phosphoethanolamine (n-C16:0) + H2O => Sn-Glycero-3-phosphoethanolamine + H+ + Hexadecanoate (n-C16:0) in the cytosol. Lysophospholipase L2 (2-acylglycerophosphoethanolamine, n-C16:0) (EC 3.1.1.5), encoded by WP_044477573.1.
- Sn-Glycero-3-phosphoethanolamine + H2O => Ethanolamine + Glycerol 3-phosphate + H+ in the cytosol. Glycerophosphodiester phosphodiesterase (Glycerophosphoethanolamine) (EC 3.1.4.46), encoded by WP_044477799.1 or WP_044480339.1 or WP_044480570.1.
- 2-Acyl-sn-glycero-3-phosphoglycerol (n-C16:0) + ATP + Hexadecanoate (n-C16:0) => AMP + Phosphatidylglycerol (dihexadecanoyl, n-C16:0) + Diphosphate in the cytosol. 2-acyl-glycerophospho-glycerol acyltransferase (n-C16:0), encoded by WP_044480320.1.
- 2-Acyl-sn-glycero-3-phosphoethanolamine (n-C16:1) + H2O => Sn-Glycero-3-phosphoethanolamine + H+ + Hexadecenoate (n-C16:1) in the cytosol. Lysophospholipase L2 (2-acylglycerophosphoethanolamine, n-C16:1), no gene assigned.
- 2-Acyl-sn-glycero-3-phosphoglycerol (n-C16:1) + ATP + Hexadecenoate (n-C16:1) => AMP + Phosphatidylglycerol (dihexadec-9-enoyl, n-C16:1) + Diphosphate in the cytosol. 2-acyl-glycerophospho-glycerol acyltransferase (n-C16:1), encoded by WP_044480320.1.
- 2-Acyl-sn-glycero-3-phosphoethanolamine (n-C18:0) + H2O => Sn-Glycero-3-phosphoethanolamine + H+ + Octadecanoate (n-C18:0) in the cytosol. Lysophospholipase L2 (2-acylglycerophosphoethanolamine, n-C18:0) (EC 3.1.1.5), encoded by WP_044477573.1.
- 2-Acyl-sn-glycero-3-phosphoethanolamine (n-C18:0) + ATP + Octadecanoate (n-C18:0) => AMP + Phosphatidylethanolamine (dioctadecanoyl, n-C18:0) + Diphosphate in the cytosol. 2-acyl-glycerophospho-ethanolamine acyltransferase (n-C18:0) (EC 2.3.1.40), encoded by WP_044480320.1.
- 2-Acyl-sn-glycero-3-phosphoglycerol (n-C12:0) + H2O => Dodecanoate (n-C12:0) + Glycerophosphoglycerol + H+ in the cytosol. Lysophospholipase L2 (2-acylglycerophosphoglycerol, n-C12:0), no gene assigned.
- 2-Acyl-sn-glycero-3-phosphoglycerol (n-C12:0) + ATP + Dodecanoate (n-C12:0) => AMP + Phosphatidylglycerol (didodecanoyl, n-C12:0) + Diphosphate in the cytosol. 2-acyl-glycerophospho-glycerol acyltransferase (n-C12:0), encoded by WP_044480320.1.
- Glycerophosphoglycerol + H2O => Glycerol + Glycerol 3-phosphate + H+ in the cytosol. Glycerophosphodiester phosphodiesterase (Glycerophosphoglycerol) (EC 3.1.4.46), encoded by WP_044477799.1 or WP_044480339.1.
- 2-Acyl-sn-glycero-3-phosphoglycerol (n-C16:1) + H2O => Glycerophosphoglycerol + H+ + Hexadecenoate (n-C16:1) in the cytosol. Lysophospholipase L2 (2-acylglycerophosphoglycerol, n-C16:1), no gene assigned.
- 2-Acyl-sn-glycero-3-phosphoglycerol (n-C18:1) + H2O => Glycerophosphoglycerol + H+ + Octadecenoate (n-C18:1) in the cytosol. Lysophospholipase L2 (2-acylglycerophosphoglycerol, n-C18:1), no gene assigned.
- 2-Acyl-sn-glycero-3-phosphoglycerol (n-C18:1) + ATP + Octadecenoate (n-C18:1) => AMP + Phosphatidylglycerol (dioctadec-11-enoyl, n-C18:1) + Diphosphate in the cytosol. 2-acyl-glycerophospho-glycerol acyltransferase (n-C18:1), encoded by WP_044480320.1.
- H2O + 1,2-didodecanoyl-sn-glycerol 3-phosphate => 1,2-Diacyl-sn-glycerol (didodecanoyl, n-C12:0) + Phosphate in the periplasm. Phosphatidate phosphatase (periplasmic, n-C12:0), no gene assigned.
- H2O + 1,2-ditetradecanoyl-sn-glycerol 3-phosphate => 1,2-Diacyl-sn-glycerol (ditetradecanoyl, n-C14:0) + Phosphate in the periplasm. Phosphatidate phosphatase (periplasmic, n-C14:0), no gene assigned.
- H2O + 1,2-ditetradec-7-enoyl-sn-glycerol 3-phosphate => 1,2-Diacyl-sn-glycerol (ditetradec-7-enoyl, n-C14:1) + Phosphate in the periplasm. Phosphatidate phosphatase (periplasmic, n-C14:1), no gene assigned.
- H2O + 1,2-dihexadecanoyl-sn-glycerol 3-phosphate => 1,2-Diacyl-sn-glycerol (dihexadecanoyl, n-C16:0) + Phosphate in the periplasm. Phosphatidate phosphatase (periplasmic, n-C16:0) (EC 3.1.3.4), no gene assigned.
- H2O + 1,2-dioctadecanoyl-sn-glycerol 3-phosphate => 1,2-Diacyl-sn-glycerol (dioctadecanoyl, n-C18:0) + Phosphate in the periplasm. Phosphatidate phosphatase (periplasmic, n-C18:0), no gene assigned.
- H2O + Phosphatidylglycerophosphate (didodecanoyl, n-C12:0) => Phosphatidylglycerol (didodecanoyl, n-C12:0) + Phosphate in the periplasm. Phosphatidylglycerol phosphate phosphatase (periplasm, n-C14:0) (EC 3.1.3.27), no gene assigned.
- H2O + Phosphatidylglycerol (didodecanoyl, n-C12:0) => 2-Acyl-sn-glycero-3-phosphoglycerol (n-C12:0) + Dodecanoate (n-C12:0) + H+ in the periplasm. Phospholipase A1 (phosphatidylglycerol, n-C12:0) (periplasm), no gene assigned.
- H2O + Phosphatidylglycerophosphate (ditetradecanoyl, n-C14:0) => Phosphatidylglycerol (ditetradecanoyl, n-C14:0) + Phosphate in the periplasm. Phosphatidylglycerol phosphate phosphatase (periplasm, n-C14:0), no gene assigned.
- H2O + Phosphatidylglycerol (ditetradecanoyl, n-C14:0) => 1-Acyl-sn-glycero-3-phosphoglycerol (n-C14:0) + H+ + Tetradecanoate (n-C14:0) in the periplasm. Phospholipase A2 (phosphatidylglycerol, n-C14:0) (periplasm), no gene assigned.
- 1-Acyl-sn-glycero-3-phosphoglycerol (n-C14:0) + H2O => Glycerophosphoglycerol + H+ + Tetradecanoate (n-C14:0) in the periplasm. Lysophospholipase L1 (2-acylglycerophosphoglycerol, n-C14:0) (periplasm), no gene assigned.
- H2O + Phosphatidylglycerophosphate (ditetradec-7-enoyl, n-C14:1) => Phosphatidylglycerol (ditetradec-7-enoyl, n-C14:1) + Phosphate in the periplasm. Phosphatidylglycerol phosphate phosphatase (periplasm, n-C14:1), no gene assigned.
- H2O + Phosphatidylglycerol (ditetradec-7-enoyl, n-C14:1) => 1-Acyl-sn-glycero-3-phosphoglycerol (n-C14:1) + H+ + Tetradecenoate (n-C14:1) in the periplasm. Phospholipase A2 (phosphatidylglycerol, n-C14:1) (periplasm), no gene assigned.
- 1-Acyl-sn-glycero-3-phosphoglycerol (n-C14:1) + H2O => Glycerophosphoglycerol + H+ + Tetradecenoate (n-C14:1) in the periplasm. Lysophospholipase L1 (2-acylglycerophosphoglycerol, n-C14:1) (periplasm), no gene assigned.
- H2O + Phosphatidylglycerophosphate (dihexadecanoyl, n-C16:0) => Phosphatidylglycerol (dihexadecanoyl, n-C16:0) + Phosphate in the periplasm. Phosphatidylglycerol phosphate phosphatase (periplasm, n-C16:0) (EC 3.1.3.27), no gene assigned.
- H2O + Phosphatidylglycerol (dihexadecanoyl, n-C16:0) => 2-Acyl-sn-glycero-3-phosphoglycerol (n-C16:0) + H+ + Hexadecanoate (n-C16:0) in the periplasm. Phospholipase A1 (phosphatidylglycerol, n-C16:0) (periplasm), no gene assigned.
- H2O + Phosphatidylglycerol (dihexadecanoyl, n-C16:0) => 1-Acyl-sn-glycero-3-phosphoglycerol (n-C16:0) + H+ + Hexadecanoate (n-C16:0) in the periplasm. Phospholipase A2 (phosphatidylglycerol, n-C16:0) (periplasm), no gene assigned.
- 1-Acyl-sn-glycero-3-phosphoglycerol (n-C16:0) + H2O => Glycerophosphoglycerol + H+ + Hexadecanoate (n-C16:0) in the periplasm. Lysophospholipase L1 (2-acylglycerophosphoglycerol, n-C16:0) (periplasm), no gene assigned.
- H2O + Phosphatidylglycerophosphate (dihexadec-9-enoyl, n-C16:1) => Phosphatidylglycerol (dihexadec-9-enoyl, n-C16:1) + Phosphate in the periplasm. Phosphatidylglycerol phosphate phosphatase (periplasm, n-C16:1) (EC 3.1.3.27), no gene assigned.
- H2O + Phosphatidylglycerol (dihexadec-9-enoyl, n-C16:1) => 2-Acyl-sn-glycero-3-phosphoglycerol (n-C16:1) + H+ + Hexadecenoate (n-C16:1) in the periplasm. Phospholipase A1 (phosphatidylglycerol, n-C16:1) (periplasm), no gene assigned.
- H2O + Phosphatidylglycerophosphate (dioctadec-11-enoyl, n-C18:1) => Phosphatidylglycerol (dioctadec-11-enoyl, n-C18:1) + Phosphate in the periplasm. Phosphatidylglycerol phosphate phosphatase (periplasm, n-C18:1) (EC 3.1.3.27), no gene assigned.
- H2O + Phosphatidylglycerol (dioctadec-11-enoyl, n-C18:1) => 2-Acyl-sn-glycero-3-phosphoglycerol (n-C18:1) + H+ + Octadecenoate (n-C18:1) in the periplasm. Phospholipase A1 (phosphatidylglycerol, n-C18:1) (periplasm), no gene assigned.
- H2O + Phosphatidylethanolamine (ditetradec-7-enoyl, n-C14:1) => 2-Acyl-sn-glycero-3-phosphoethanolamine (n-C14:1) + H+ + Tetradecenoate (n-C14:1) in the periplasm. Phospholipase A1 (phosphatidylethanolamine, n-C14:1) (periplasm), no gene assigned.
- H2O + Phosphatidylethanolamine (dihexadecanoyl, n-C16:0) => 2-Acyl-sn-glycero-3-phosphoethanolamine (n-C16:0) + H+ + Hexadecanoate (n-C16:0) in the periplasm. Phospholipase A1 (phosphatidylethanolamine, n-C16:0) (periplasm) (EC 3.1.1.32), no gene assigned.
- H2O + Phosphatidylethanolamine (dihexadec-9enoyl, n-C16:1) => 2-Acyl-sn-glycero-3-phosphoethanolamine (n-C16:1) + H+ + Hexadecenoate (n-C16:1) in the periplasm. Phospholipase A1 (phosphatidylethanolamine, n-C16:1) (periplasm), no gene assigned.
- H2O + Phosphatidylethanolamine (didodecanoyl, n-C12:0) => 1-Acyl-sn-glycero-3-phosphoethanolamine (n-C12:0) + Dodecanoate (n-C12:0) + H+ in the periplasm. Phospholipase A2 (phosphatidylethanolamine, n-C12:0) (periplasm), no gene assigned.
- 1-Acyl-sn-glycero-3-phosphoethanolamine (n-C12:0) + H2O => Dodecanoate (n-C12:0) + Sn-Glycero-3-phosphoethanolamine + H+ in the periplasm. Lysophospholipase L1 (2-acylglycerophosphoethanolamine, n-C12:0) (periplasm), no gene assigned.
- H2O + Phosphatidylethanolamine (ditetradecanoyl, n-C14:0) => 1-Acyl-sn-glycero-3-phosphoethanolamine (n-C14:0) + H+ + Tetradecanoate (n-C14:0) in the periplasm. Phospholipase A2 (phosphatidylethanolamine, n-C14:0) (periplasm), no gene assigned.
- 1-Acyl-sn-glycero-3-phosphoethanolamine (n-C14:0) + H2O => Sn-Glycero-3-phosphoethanolamine + H+ + Tetradecanoate (n-C14:0) in the periplasm. Lysophospholipase L1 (2-acylglycerophosphoethanolamine, n-C14:0) (periplasm), no gene assigned.
- H2O + Phosphatidylethanolamine (dioctadecanoyl, n-C18:0) => 1-Acyl-sn-glycero-3-phosphoethanolamine (n-C18:0) + H+ + Octadecanoate (n-C18:0) in the periplasm. Phospholipase A2 (phosphatidylethanolamine, n-C18:0) (periplasm), no gene assigned.
- 1-Acyl-sn-glycero-3-phosphoethanolamine (n-C18:0) + H2O => Sn-Glycero-3-phosphoethanolamine + H+ + Octadecanoate (n-C18:0) in the periplasm. Lysophospholipase L1 (2-acylglycerophosphoethanolamine, n-C18:0) (periplasm), no gene assigned.
- H2O + Phosphatidylethanolamine (dioctadec-11-enoyl, n-C18:1) => 1-Acyl-sn-glycero-3-phosphoethanolamine (n-C18:1) + H+ + Octadecenoate (n-C18:1) in the periplasm. Phospholipase A2 (phosphatidylethanolamine, n-C18:1) (periplasm), no gene assigned.
- 1-Acyl-sn-glycero-3-phosphoethanolamine (n-C18:1) + H2O => Sn-Glycero-3-phosphoethanolamine + H+ + Octadecenoate (n-C18:1) in the periplasm. Lysophospholipase L1 (2-acylglycerophosphoethanolamine, n-C18:1) (periplasm), no gene assigned.

Genes: WP_044480320.1, WP_044478307.1, WP_044479379.1, WP_044479040.1, WP_044479037.1, WP_044477207.1, WP_044479326.1, WP_044477973.1, WP_044478400.1, WP_044479036.1, WP_044481535.1, WP_044477799.1, WP_044480339.1, WP_044480570.1, WP_044477573.1, WP_049894909.1, WP_044482551.1

Subsystem: Glycerophospholipid metabolism